One subsystem of phaeogem Ectocarpus sp2 MALE, a genome-scale metabolic model of Ectocarpus: 3 reactions and 21 genes.

1. Chorismate pyruvatemutase
   chorismate ⇌ prephenate  (cytosol)
   Genes: Ecto_sp2_M_contig3694_9397_1

2. Prephenate:NAD+ oxidoreductase(decarboxylating)
   prephenate + NAD+ → 3-(4-hydroxyphenyl)pyruvate + CO2 + NADH  (cytosol)
   Genes: (predicted_S_rigidula_F_contig18893_1_4_vs_Ecto-sp2_M_contig2543) or (predicted_Ecto_sp13_S_contig5767_16189_1_vs_Ecto-sp2_M_contig2543) or (predicted_Ecto_sp5_F_contig1265_1829_1_vs_Ecto-sp2_M_contig2543) or (predicted_M_clavaeformis_F_contig1046_483_1_vs_Ecto-sp2_M_contig2543) or (predicted_C_okamuranus_13056_vs_Ecto-sp2_M_contig2543) or (predicted_E_siliculosus_1a_M_contig197_5716_1_vs_Ecto-sp2_M_contig2543) or (predicted_Ecto_sp6_S_contig3_9030_1_vs_Ecto-sp2_M_contig2543) or (predicted_Ecto_sp9_F_contig395_10266_1_vs_Ecto-sp2_M_contig2543) or (predicted_E_crouaniorum_2c_M_contig2_5326_1_vs_Ecto-sp2_M_contig2543) or (predicted_M_pyrifera_M_contig5069_13348_1_vs_Ecto-sp2_M_contig2543) or (predicted_L_elsbetiae_contig2401_7410_1_vs_Ecto-sp2_M_contig2543) or (predicted_Ec_27_003130_1_vs_Ecto-sp2_M_contig2543) or (predicted_F_mitchelliae_contig2121_5469_1_vs_Ecto-sp2_M_contig2543) or (predicted_Ecto_sp3_F_contig2577_7747_1_vs_Ecto-sp2_M_contig2543) or (predicted_D_dudresnayi_contig11395_1394_1_vs_Ecto-sp2_M_contig2543) or (predicted_H_paniculata_contig14608_2763_1_vs_Ecto-sp2_M_contig2543)

3. L-Tyrosine:2-oxoglutarate aminotransferase
   L-tyrosine + 2-oxoglutarate ⇌ 3-(4-hydroxyphenyl)pyruvate + L-glutamate  (cytosol)
   Genes: (Ecto_sp2_M_contig131_2240_1) or (Ecto_sp2_M_contig1428_2985_1) or (Ecto_sp2_M_contig253_7042_1) or (Ecto_sp2_M_contig869_15672_1)

Genes: Ecto_sp2_M_contig3694_9397_1, predicted_S_rigidula_F_contig18893_1_4_vs_Ecto-sp2_M_contig2543, predicted_Ecto_sp13_S_contig5767_16189_1_vs_Ecto-sp2_M_contig2543, predicted_Ecto_sp5_F_contig1265_1829_1_vs_Ecto-sp2_M_contig2543, predicted_M_clavaeformis_F_contig1046_483_1_vs_Ecto-sp2_M_contig2543, predicted_C_okamuranus_13056_vs_Ecto-sp2_M_contig2543, predicted_E_siliculosus_1a_M_contig197_5716_1_vs_Ecto-sp2_M_contig2543, predicted_Ecto_sp6_S_contig3_9030_1_vs_Ecto-sp2_M_contig2543, predicted_Ecto_sp9_F_contig395_10266_1_vs_Ecto-sp2_M_contig2543, predicted_E_crouaniorum_2c_M_contig2_5326_1_vs_Ecto-sp2_M_contig2543, predicted_M_pyrifera_M_contig5069_13348_1_vs_Ecto-sp2_M_contig2543, predicted_L_elsbetiae_contig2401_7410_1_vs_Ecto-sp2_M_contig2543, predicted_Ec_27_003130_1_vs_Ecto-sp2_M_contig2543, predicted_F_mitchelliae_contig2121_5469_1_vs_Ecto-sp2_M_contig2543, predicted_Ecto_sp3_F_contig2577_7747_1_vs_Ecto-sp2_M_contig2543, predicted_D_dudresnayi_contig11395_1394_1_vs_Ecto-sp2_M_contig2543, predicted_H_paniculata_contig14608_2763_1_vs_Ecto-sp2_M_contig2543, Ecto_sp2_M_contig131_2240_1, Ecto_sp2_M_contig1428_2985_1, Ecto_sp2_M_contig253_7042_1, Ecto_sp2_M_contig869_15672_1

Subsystem: L-tyrosine biosynthesis I